De Novo Triacylglycerol Biosynthesis TG(16:1(9Z)/22:5(4Z,7Z,10Z,13Z,16Z)/20:1(11Z)) (SMP0021535, PW022410)

Organism: Homo sapiens
Category: Metabolite Pathway / Metabolic

Steps:
1. NADH + Dihydroxyacetone phosphate + Hydrogen Ion => NAD + Glycerol 3-phosphate; catalyst: Glycerol-3-phosphate dehydrogenase [NAD(+)], cytoplasmic (GPD1)
2. Palmitoleyl-CoA + Glycerol 3-phosphate => Coenzyme A + LPA(16:1(9Z)/0:0); catalyst: Glycerol-3-phosphate acyltransferase 1, mitochondrial (GPAM)
3. Osbondoyl-CoA + LPA(16:1(9Z)/0:0) => Coenzyme A + PA(16:1(9Z)/22:5(4Z,7Z,10Z,13Z,16Z)); catalyst: 1-acyl-sn-glycerol-3-phosphate acyltransferase alpha (AGPAT1)
4. PA(16:1(9Z)/22:5(4Z,7Z,10Z,13Z,16Z)) + Water => DG(16:1(9Z)/22:5(4Z,7Z,10Z,13Z,16Z)/0:0) + Phosphate; catalyst: Phosphatidate phosphatase LPIN1 (LPIN1)
5. Gondoyl-CoA + DG(16:1(9Z)/22:5(4Z,7Z,10Z,13Z,16Z)/0:0) => Coenzyme A + TG(16:1(9Z)/22:5(4Z,7Z,10Z,13Z,16Z)/20:1(11Z)); catalyst: Diacylglycerol O-acyltransferase 1 (DGAT1)

Linked pathways:
Glycolysis via Dihydroxyacetone phosphate

Proteins:
Glycerol-3-phosphate acyltransferase 1, mitochondrial (GPAM, Q9HCL2); Glycerol-3-phosphate dehydrogenase [NAD(+)], cytoplasmic (GPD1, P21695); 1-acyl-sn-glycerol-3-phosphate acyltransferase alpha (AGPAT1, Q99943); Diacylglycerol O-acyltransferase 1 (DGAT1, O75907); Phosphatidate phosphatase LPIN1 (LPIN1, Q14693)

Metabolites:
Coenzyme A; DG(16:1(9Z)/22:5(4Z,7Z,10Z,13Z,16Z)/0:0); Dihydroxyacetone phosphate; Glycerol 3-phosphate; Gondoyl-CoA; Hydrogen Ion; LPA(16:1(9Z)/0:0); NAD; NADH; Osbondoyl-CoA; PA(16:1(9Z)/22:5(4Z,7Z,10Z,13Z,16Z)); Palmitoleyl-CoA; Phosphate; TG(16:1(9Z)/22:5(4Z,7Z,10Z,13Z,16Z)/20:1(11Z)); Water

Summary:
A triglyceride (TG, triacylglycerol, TAG, or triacylglyceride) is an ester derived from glycerol and three fatty acids. Triglycerides are the main constituents of body fat in humans and other animals, as well as vegetable fat. They are also present in the blood to enable the bidirectional transference of adipose fat and blood glucose from the liver, and are a major component of human skin oils. (Wikipedia) De novo biosynthesis of triglycerides is also known as the phosphatidic acid pathway, and it is mainly associated with the liver and adipose tissue. All membrane-localized enzymes are coloured dark green in the image. First, dihydroxyacetone phosphate (or glycerone phosphate) from glycolysis is used by the cytosolic enzyme glycerol-3-phosphate dehydrogenase [NAD(+)] to synthesize sn-glycerol 3-phosphate. Second, the mitochondrial outer membrane enzyme glycerol-3-phosphate acyltransferase esterifies an acyl-group to the sn-1 position of sn-glycerol 3-phosphate to form 1-acyl-sn-glycerol 3-phosphate (lysophosphatidic acid or LPA). The next three steps are localized to the endoplasmic reticulum membrane. The enzyme 1-acyl-sn-glycerol-3-phosphate acyltransferase converts LPA into phosphatidic acid (1,2-diacyl-sn-glycerol 3-phosphate) by esterifying an acyl-group to the sn-2 position of the glycerol backbone. Next, magnesium-dependent phosphatidate phosphatase catalyzes the conversion of phosphatidic acid into diacylglycerol. Last, the enzyme diacylglycerol O-acyltransferase synthesizes triacylglycerol from diacylglycerol and a fatty acyl-CoA.

References:
PMID 18238778, PMID 21873652, PMID 16214399, PMID 8944226, PMID 24549054, PMID 7772607, PMID 14702039, PMID 17974005